One subsystem of filtered-Reactions.tbl (DriesClose/Validation-PaRMMoSaHN), a genome-scale metabolic model of an organism or community that the file does not name: 8 reactions and 8 genes.

1. Phosphoenolpyruvate:UDP-N-acetyl-D-glucosamine 1-carboxyvinyl-transferase, EC 2.5.1.7
   Phosphoenolpyruvate + UDP-N-acetylglucosamine → Phosphate + UDP-N-acetylglucosamine enolpyruvate  (cytosol)
   Genes: BCPNCO_14650 or BCPNCO_18065

2. UDP-N-acetylmuramate:NADP+ oxidoreductase, EC 1.3.1.98, 1.1.1.158
   H+ + NADH + UDP-N-acetylglucosamine enolpyruvate → NAD + UDP-MurNAc  (cytosol)
   Genes: BCPNCO_02790

3. UDP-N-acetylmuramate:L-alanine ligase (ADP-forming), EC 6.3.2.8
   ATP + L-Alanine + UDP-MurNAc → Phosphate + H+ + ADP + UDP-N-acetylmuramoyl-L-alanine  (cytosol)
   Genes: BCPNCO_16485

4. UDP-N-acetylmuramate:NADP+ oxidoreductase, EC 1.3.1.98, 1.1.1.158
   H+ + NADPH + UDP-N-acetylglucosamine enolpyruvate → NADP + UDP-MurNAc  (cytosol)
   Genes: BCPNCO_02790

5. D-AlanineD-Alanine ligase (ADP-forming), EC 6.3.2.4
   ATP + 2 D-Alanine → Phosphate + H+ + ADP + Ala-Ala  (cytosol)
   Genes: BCPNCO_14815

6. UDP-N-acetylmuramoyl-L-alanyl-D-glutamyl-L-lysine:alanyl-D-alanine ligase (ADP-forming), EC 6.3.2.10
   ATP + Ala-Ala + UDP-N-acetylmuramoyl-L-alanyl-D-glutamyl-L-lysine → Phosphate + H+ + ADP + UDP-N-acetylmuramoyl-L-alanyl-D-glutamyl-L-lysyl-D-alanyl-D-alanine  (cytosol)
   Genes: BCPNCO_10925

7. UDP-N-acetylmuramoyl-L-alanyl-D-glutamyl-meso-2,6-diaminoheptanedioate:D-alanyl-D-alanine ligase(ADP-forming), EC 6.3.2.10
   ATP + Ala-Ala + UDP-N-acetylmuramoyl-L-alanyl-D-gamma-glutamyl-meso-2-6-diaminopimelate → Phosphate + H+ + ADP + UDP-N-acetylmuramoyl-L-alanyl-D-glutamyl-6-carboxy-L-lysyl-D-alanyl- D-alanine  (cytosol)
   Genes: BCPNCO_10925

8. UDP-N-acetylmuramoyl-L-alanyl-D-glutamate:(L)-meso-2,6-diaminoheptanedioate gamma-ligase (ADP-forming), EC 6.3.2.13
   ATP + meso-2,6-Diaminopimelate + UDP-N-acetylmuramoyl-L-alanyl-D-glutamate → Phosphate + H+ + ADP + UDP-N-acetylmuramoyl-L-alanyl-D-gamma-glutamyl-meso-2-6-diaminopimelate  (cytosol)
   Genes: BCPNCO_10930 or BCPNCO_14420

Subsystem: UDP-N-acetylmuramoyl-pentapeptide biosynthesis III (meso-diaminopimelate containing)